1655.52 (emmamglass/Bacterial_Pathogens_GENRE_Database): Inositol phosphate metabolism
Organism: Actinomyces naeslundii
10 reactions and 12 genes.
The model file names no subsystems; reactions are grouped by the subsystem or pathway that their identifiers have in BiGG, VMH, KEGG or MetaCyc, so a group may be only a fragment of its pathway.
Identifiers like ane:AN27039_0190 are KEGG genes, often of other species, which seem to stand in for this genome's matching genes.

1. 3D-(3,5/4)-Trihydroxycyclohexane-1,2-Dione Acylhydrolase (Decyclizing) (rxn12147_c), EC 3.7.1.-, 3.7.1.22
   5-Deoxy glucuronic acid + H+ => H2O + DKDI  (cytosol)
   Genes: ane:AN27039_0190

2. D-Chiro-Inositol:Nad+ Oxidoreductase (rxn16798_c), EC 1.1.1.18, 1.1.1.369
   (+)-chiro-inositol + NAD <=> (2R,3R,4S,5S,6R)-2,3,4,5,6-pentahydroxycyclohexanone + NADH + H+  (cytosol)
   Genes: now:GBF35_27045 or ane:AN27039_0201 or css:Cst_c10340 or orm:HTY61_17285

3. 1D-myo-Inositol 4-phosphate phosphohydrolase (rxn28169_c), EC 3.1.3.25
   Inositol 4-phosphate + H2O => Phosphate + L-Inositol  (cytosol)
   Genes: ane:AN27039_1088

4. CDPdiacylglycerol:myo-inositol 3-phosphatidyltransferase (rxn06046_c), EC 2.7.8.11
   L-Inositol + CDP-diacylglycerol <=> 1-Phosphatidyl-myo-inositol + CMP + H+  (cytosol)

5. 1-Phosphatidyl-D-myo-inositol inositolphosphohydrolase (rxn06362_c), EC 3.1.4.3, 4.6.1.13
   H2O + 1-Phosphatidyl-myo-inositol <=> H+ + Inositol 1-phosphate + 1,2-Diacyl-sn-glycerol  (cytosol)

6. 1D-myo-Inositol 1-phosphate phosphohydrolase (rxn30897_c), EC 3.1.3.25
   Inositol 1-phosphate + H2O => Phosphate + L-Inositol  (cytosol)
   Genes: ane:AN27039_1088

7. 5-Deoxy-Glucuranate Isomerase (rxn12146_c), EC 5.3.1.-
   5-Deoxy glucuronic acid <=> DKH  (cytosol)
   Genes: aos:AXE84_01650 or ane:AN27039_0193

8. ATP:5-dehydro-2-deoxy-D-gluconate 6-phosphotransferase (rxn03023_c), EC 2.7.1.92
   5-Dehydro-2-deoxy-D-gluconate + ATP <=> DKHP + ADP + H+  (cytosol)
   Genes: ane:AN27039_0196 or aos:AXE84_01660

9. scyllo-inositol:NADP+ oxidoreductase (rxn16801_c), EC 1.1.1.-, 1.1.1.371
   scyllo-Inositol + NADP <=> NADPH + H+ + 2-Inosose  (cytosol)
   Genes: aos:AXE84_01110

10. 2,4,6/3,5-Pentahydroxycyclohexanone hydro-lyase (rxn02007_c), EC 4.2.1.44
   2-Inosose => DKDI + H2O  (cytosol)
   Genes: ane:AN27039_0208

Genes: ane:AN27039_0208, ane:AN27039_0190, now:GBF35_27045, ane:AN27039_0201, css:Cst_c10340, orm:HTY61_17285, ane:AN27039_1088, aos:AXE84_01650, ane:AN27039_0193, ane:AN27039_0196, aos:AXE84_01660, aos:AXE84_01110